Tetracycline biosynthesis in Clostridium botulinum (strain 657 / Type Ba4)
Subsystem of Path2Models BMID000000140868, a genome-scale metabolic model of Clostridium botulinum (strain 657 / Type Ba4). It holds 1 reaction and 4 genes.
The model assigns no subsystems; reactions are grouped by the KEGG pathway of their KEGG reaction, so a group may be only a fragment of its pathway. Arrows are two-way because the pipeline did not curate directions.

1. Acetyl-CoA:carbon-dioxide ligase (ADP-forming) (MNXR358_i), EC 6.4.1.2
   H(+) + malonyl-CoA(5-) + ADP + phosphate <=> acetyl-CoA(4-) + ATP + bicarbonate  (intracellular)
   Genes: CLJ_B3923 or CLJ_B3924 or CLJ_B3925 or CLJ_B3927